Pathway: Biosynthesis of secondary metabolites - Paraburkholderia aromaticivorans (part 3 of 3)
KEGG pathway parb01110
Organism: Paraburkholderia aromaticivorans (Prokaryotes > Bacteria > Betaproteobacteria > Paraburkholderia)
Derived from the reference map by orthology, which does not show that the pathway is active here.

Further reactions:
  Phosphatidylethanolamine <=> 1,2-Diacyl-sn-glycerol. Phosphatidylethanolamine + H2O <=> 1,2-Diacyl-sn-glycerol + Ethanolamine phosphate (R02052, EC 3.1.4.3). Catalysed by phospholipase C: CJU94_00790, CJU94_11360, CJU94_21410, CJU94_28220, CJU94_34160.
  ADP <=> ATP. ATP + NDP <=> ADP + Nucleoside triphosphate (R00331, EC 2.7.4.6). Catalysed by nucleoside-diphosphate kinase: CJU94_12400.
  L-Glutamate 5-semialdehyde <=> L-Glutamyl 5-phosphate. L-Glutamate 5-semialdehyde + Orthophosphate + NADP+ <=> L-Glutamyl 5-phosphate + NADPH + H+ (R03313, EC 1.2.1.41). Catalysed by glutamate-5-semialdehyde dehydrogenase: CJU94_08070.
  N-Acetyl-L-glutamate 5-semialdehyde <=> N-Acetyl-L-glutamate 5-phosphate. N-Acetyl-L-glutamate 5-semialdehyde + Orthophosphate + NADP+ <=> N-Acetyl-L-glutamate 5-phosphate + NADPH + H+ (R03443, EC 1.2.1.38). Catalysed by N-acetyl-gamma-glutamyl-phosphate reductase: argC (CJU94_06495).
  L-Ornithine <=> Putrescine. L-Ornithine <=> Putrescine + CO2 (R00670, EC 4.1.1.17). Catalysed by ornithine decarboxylase: CJU94_15520.
  S-Adenosylmethioninamine + Putrescine <=> Spermidine. S-Adenosylmethioninamine + Putrescine <=> 5'-Methylthioadenosine + Spermidine (R01920, EC 2.5.1.16). Catalysed by spermidine synthase: CJU94_07995, CJU94_14685, CJU94_33235, CJU94_33245, CJU94_33265.
  sn-Glycerol 3-phosphate <=> Glycerone phosphate. sn-Glycerol 3-phosphate + NAD+ <=> Glycerone phosphate + NADH + H+ (R00842, EC 1.1.1.94). Catalysed by glycerol-3-phosphate dehydrogenase (NAD(P)+): CJU94_03875.
  sn-Glycerol 3-phosphate <=> Glycerone phosphate. sn-Glycerol 3-phosphate + NADP+ <=> Glycerone phosphate + NADPH + H+ (R00844, EC 1.1.1.94). Catalysed by glycerol-3-phosphate dehydrogenase (NAD(P)+): CJU94_03875.
  sn-Glycerol 3-phosphate <=> Glycerone phosphate. sn-Glycerol 3-phosphate + FAD <=> Glycerone phosphate + FADH2 (R00848, EC 1.1.5.3). Catalysed by glycerol-3-phosphate dehydrogenase: CJU94_08360.
  sn-Glycerol 3-phosphate <=> 1-Acyl-sn-glycerol 3-phosphate. Acyl phosphate + sn-Glycerol 3-phosphate <=> 1-Acyl-sn-glycerol 3-phosphate + Orthophosphate (R12241, EC 2.3.1.275). Catalysed by acyl phosphate:glycerol-3-phosphate acyltransferase: CJU94_08900.
  D-Ribulose 5-phosphate <=> D-Xylulose 5-phosphate (R01529, EC 5.1.3.1). Catalysed by ribulose-phosphate 3-epimerase: CJU94_07470, rpe (CJU94_31150), rpe (CJU94_38045).
  2-Polyprenyl-6-methoxyphenol <=> 2-Polyprenyl-6-methoxy-1,4-benzoquinone. 2-Polyprenyl-6-methoxyphenol + Oxygen <=> 2-Polyprenyl-6-methoxy-1,4-benzoquinone + H2O (R08773, EC 1.14.13.-). Catalysed by 2-octaprenyl-6-methoxyphenol hydroxylase: CJU94_08265.
  2-Polyprenyl-6-methoxy-1,4-benzoquinone <=> 2-Polyprenyl-3-methyl-6-methoxy-1,4-benzoquinone. 2-Polyprenyl-6-methoxy-1,4-benzoquinone + S-Adenosyl-L-methionine <=> 2-Polyprenyl-3-methyl-6-methoxy-1,4-benzoquinone + S-Adenosyl-L-homocysteine (R08774). Catalysed by demethylmenaquinone methyltransferase / 2-methoxy-6-polyprenyl-1,4-benzoquinol methylase: CJU94_03015.
  2-Polyprenyl-3-methyl-6-methoxy-1,4-benzoquinone <=> 2-Polyprenyl-3-methyl-5-hydroxy-6-methoxy-1,4-benzoquinone. 2-Polyprenyl-3-methyl-6-methoxy-1,4-benzoquinone + Reduced acceptor + Oxygen <=> 2-Polyprenyl-3-methyl-5-hydroxy-6-methoxy-1,4-benzoquinone + Acceptor + H2O (R08775, EC 1.14.13.-). Catalysed by 3-demethoxyubiquinol 3-hydroxylase: CJU94_07565.
  D-Fructose 6-phosphate <=> D-Fructose 1,6-bisphosphate. ATP + D-Fructose 6-phosphate <=> ADP + D-Fructose 1,6-bisphosphate (R00756, EC 2.7.1.11). Catalysed by 6-phosphofructokinase 2: CJU94_13505.
  D-Fructose 1,6-bisphosphate <=> Glycerone phosphate + D-Glyceraldehyde 3-phosphate (R01068, EC 4.1.2.13). Catalysed by fructose-bisphosphate aldolase, class I: CJU94_22505; fructose-bisphosphate aldolase, class II: CJU94_08590, CJU94_31145, CJU94_38040.
  D-Glyceraldehyde 3-phosphate <=> Glycerone phosphate (R01015, EC 5.3.1.1). Catalysed by triosephosphate isomerase (TIM): CJU94_18555.
  D-Glyceraldehyde 3-phosphate <=> 3-Phospho-D-glyceroyl phosphate. D-Glyceraldehyde 3-phosphate + Orthophosphate + NAD+ <=> 3-Phospho-D-glyceroyl phosphate + NADH + H+ (R01061, EC 1.2.1.12). Catalysed by glyceraldehyde 3-phosphate dehydrogenase (phosphorylating): gap (CJU94_08005), gap (CJU94_37800).
  D-Glyceraldehyde 3-phosphate + D-Fructose 6-phosphate <=> D-Erythrose 4-phosphate + D-Xylulose 5-phosphate. D-Fructose 6-phosphate + D-Glyceraldehyde 3-phosphate <=> D-Erythrose 4-phosphate + D-Xylulose 5-phosphate (R01067, EC 2.2.1.1). Catalysed by transketolase: tkt (CJU94_08000), tkt (CJU94_22615), CJU94_30940, CJU94_30945, tkt (CJU94_31140), tkt (CJU94_31825), CJU94_31845, CJU94_31850, CJU94_37790, tkt (CJU94_38035).
  D-Glyceraldehyde 3-phosphate + Sedoheptulose 7-phosphate <=> D-Xylulose 5-phosphate + D-Ribose 5-phosphate. Sedoheptulose 7-phosphate + D-Glyceraldehyde 3-phosphate <=> D-Ribose 5-phosphate + D-Xylulose 5-phosphate (R01641, EC 2.2.1.1). Catalysed by transketolase: tkt, CJU94_30940, CJU94_30945, CJU94_31845, CJU94_31850, CJU94_37790.
  D-Ribose 5-phosphate <=> 5-Phospho-alpha-D-ribose 1-diphosphate. ATP + D-Ribose 5-phosphate <=> AMP + 5-Phospho-alpha-D-ribose 1-diphosphate (R01049, EC 2.7.6.1). Catalysed by ribose-phosphate pyrophosphokinase: CJU94_03360.
  D-Ribose 5-phosphate <=> D-Ribulose 5-phosphate (R01056, EC 5.3.1.6). Catalysed by ribose 5-phosphate isomerase A: CJU94_16695.
  D-Glyceraldehyde 3-phosphate + Sedoheptulose 7-phosphate <=> D-Erythrose 4-phosphate + D-Fructose 6-phosphate. Sedoheptulose 7-phosphate + D-Glyceraldehyde 3-phosphate <=> D-Erythrose 4-phosphate + D-Fructose 6-phosphate (R08575, EC 2.2.1.2). Catalysed by transaldolase: tal (CJU94_19195).
  D-Fructose 6-phosphate <=> D-Fructose 1,6-bisphosphate. D-Fructose 1,6-bisphosphate + H2O <=> D-Fructose 6-phosphate + Orthophosphate (R00762, EC 3.1.3.11). Catalysed by fructose-1,6-bisphosphatase I / sedoheptulose-1,7-bisphosphatase: CJU94_31130, CJU94_38025; fructose-1,6-bisphosphatase I: CJU94_09605.
  L-2-Aminoadipate <=> 2-Oxoadipate. L-2-Aminoadipate + 2-Oxoglutarate <=> 2-Oxoadipate + L-Glutamate (R01939, EC 2.6.1.39). Catalysed by 2-aminoadipate transaminase: CJU94_19270.
  2-Oxoadipate <=> Glutaryl-CoA. 2-Oxoadipate + CoA + NAD+ <=> Glutaryl-CoA + CO2 + NADH + H+ (R01933, EC 1.2.1.-). Catalysed by dihydrolipoyl dehydrogenase: lpdA; 2-oxoglutarate dehydrogenase E2 component (dihydrolipoamide succinyltransferase): CJU94_16915.
  Glutaryl-CoA <=> Crotonoyl-CoA. Glutaryl-CoA + Electron-transferring flavoprotein <=> Crotonoyl-CoA + Reduced electron-transferring flavoprotein + CO2 (R02488, EC 1.3.8.6). Catalysed by glutaryl-CoA dehydrogenase: CJU94_02360.
  Indole <=> L-Tryptophan. L-Serine + Indole <=> L-Tryptophan + H2O (R00674, EC 4.2.1.20). Catalysed by tryptophan synthase alpha chain: CJU94_29260; tryptophan synthase beta chain: trpB.
  Urea <=> Urea-1-carboxylate. ATP + Urea + HCO3- <=> ADP + Orthophosphate + Urea-1-carboxylate (R00774, EC 6.3.4.6). Catalysed by urea/guanidine carboxylase: uca (CJU94_22275).
  Urea-1-carboxylate <=> CO2. Urea-1-carboxylate + H2O <=> 2 CO2 + 2 Ammonia (R00005, EC 3.5.1.54). Catalysed by allophanate hydrolase: atzF (CJU94_22270), atzF (CJU94_22355).
  L-Arginine <=> L-Citrulline. L-Arginine + H2O <=> L-Citrulline + Ammonia (R00552, EC 3.5.3.6). Catalysed by arginine deiminase: CJU94_13375.
  L-Arginine <=> Agmatine. L-Arginine <=> Agmatine + CO2 (R00566, EC 4.1.1.19). Catalysed by arginine decarboxylase: CJU94_01180, CJU94_15525.
  Agmatine <=> Putrescine. Agmatine + H2O <=> Putrescine + Urea (R01157, EC 3.5.3.11). Catalysed by agmatinase: speB (CJU94_13125).
  Prephenate <=> 3-(4-Hydroxyphenyl)pyruvate. Prephenate + NAD+ <=> 3-(4-Hydroxyphenyl)pyruvate + CO2 + NADH + H+ (R01728, EC 1.3.1.12). Catalysed by prephenate dehydrogenase: CJU94_09915.
  Isocitrate <=> 2-Oxoglutarate. Isocitrate + NAD+ <=> 2-Oxoglutarate + CO2 + NADH + H+ (R00709, EC 1.1.1.41). Catalysed by isocitrate dehydrogenase (NAD+): CJU94_33220.
  Isocitrate <=> Oxalosuccinate. Isocitrate + NADP+ <=> Oxalosuccinate + NADPH + H+ (R01899, EC 1.1.1.42). Catalysed by isocitrate dehydrogenase: CJU94_09130, CJU94_26875.
  Oxalosuccinate <=> 2-Oxoglutarate. Oxalosuccinate <=> 2-Oxoglutarate + CO2 (R00268, EC 1.1.1.42). Catalysed by isocitrate dehydrogenase: CJU94_09130, CJU94_26875.
  (S)-Malate <=> Fumarate. (S)-Malate <=> Fumarate + H2O (R01082, EC 4.2.1.2). Catalysed by fumarate hydratase, class I: CJU94_18155; fumarate hydratase, class II: fumC (CJU94_10195).
  D-Glucose 1-phosphate <=> alpha-D-Glucose 6-phosphate (R00959, EC 5.4.2.2). Catalysed by phosphomannomutase / phosphoglucomutase: CJU94_01580.
  alpha-D-Glucose 6-phosphate <=> beta-D-Glucose 6-phosphate (R02739, EC 5.3.1.9). Catalysed by glucose-6-phosphate isomerase: CJU94_15420.
  beta-D-Glucose 6-phosphate <=> D-Glucono-1,5-lactone 6-phosphate. beta-D-Glucose 6-phosphate + NADP+ <=> D-Glucono-1,5-lactone 6-phosphate + NADPH + H+ (R02736, EC 1.1.1.363, 1.1.1.49). Catalysed by glucose-6-phosphate 1-dehydrogenase: zwf (CJU94_01045), zwf (CJU94_20940), CJU94_28200.
  D-Glucono-1,5-lactone 6-phosphate <=> 6-Phospho-D-gluconate. D-Glucono-1,5-lactone 6-phosphate + H2O <=> 6-Phospho-D-gluconate (R02035, EC 3.1.1.31). Catalysed by 6-phosphogluconolactonase: pgl (CJU94_01050); 6-phosphogluconolactonase: CJU94_19125.
  6-Phospho-D-gluconate <=> D-Ribulose 5-phosphate. 6-Phospho-D-gluconate + NADP+ <=> D-Ribulose 5-phosphate + CO2 + NADPH + H+ (R01528, EC 1.1.1.44). Catalysed by 6-phosphogluconate dehydrogenase: gnd (CJU94_22480), CJU94_32545.
  6-Phospho-D-gluconate <=> D-Ribulose 5-phosphate. 6-Phospho-D-gluconate + NAD+ <=> D-Ribulose 5-phosphate + CO2 + NADH + H+ (R10221, EC 1.1.1.343). Catalysed by 6-phosphogluconate dehydrogenase: gnd, CJU94_32545.
  beta-D-Glucose 6-phosphate <=> D-Glucono-1,5-lactone 6-phosphate. beta-D-Glucose 6-phosphate + NAD+ <=> D-Glucono-1,5-lactone 6-phosphate + NADH + H+ (R10907, EC 1.1.1.363). Catalysed by glucose-6-phosphate 1-dehydrogenase: zwf, CJU94_28200.
  alpha-D-Glucose 6-phosphate <=> beta-D-Fructose 6-phosphate (R02740, EC 5.3.1.9). Catalysed by glucose-6-phosphate isomerase: CJU94_15420.
  alpha-D-Glucose 6-phosphate <=> D-Fructose 6-phosphate (R13199, EC 5.3.1.9). Catalysed by glucose-6-phosphate isomerase: CJU94_15420.
  D-Glucose 1-phosphate <=> D-Glucose 6-phosphate (R08639, EC 5.4.2.2). Catalysed by phosphomannomutase / phosphoglucomutase: CJU94_01580.
  D-Glucose 6-phosphate <=> D-Glucose. ATP + D-Glucose <=> ADP + D-Glucose 6-phosphate (R00299, EC 2.7.1.2). Catalysed by glucokinase: CJU94_01055.
  D-Glucose <=> D-Glucono-1,5-lactone. D-Glucose + Quinone <=> D-Glucono-1,5-lactone + Hydroquinone (R00305, EC 1.1.5.9). Catalysed by glucose dehydrogenase: CJU94_29365.
  D-Glucono-1,5-lactone <=> D-Gluconic acid. D-Glucono-1,5-lactone + H2O <=> D-Gluconic acid (R01519, EC 3.1.1.17). Catalysed by gluconolactonase: CJU94_26390, CJU94_34390, CJU94_35380.
  D-Gluconic acid <=> 6-Phospho-D-gluconate. ATP + D-Gluconic acid <=> ADP + 6-Phospho-D-gluconate (R01737, EC 2.7.1.12). Catalysed by gluconokinase: CJU94_08120.
  D-Glucose <=> D-Glucono-1,5-lactone. D-Glucose + Ubiquinone <=> D-Glucono-1,5-lactone + Ubiquinol (R06620, EC 1.1.5.2). Catalysed by quinoprotein glucose dehydrogenase: CJU94_11985.
  D-Glucose 6-phosphate <=> D-Fructose 6-phosphate (R00771, EC 5.3.1.9). Catalysed by glucose-6-phosphate isomerase: CJU94_15420.
  1D-myo-Inositol 3-phosphate <=> myo-Inositol. 1D-myo-Inositol 3-phosphate + H2O <=> myo-Inositol + Orthophosphate (R01187, EC 3.1.3.25). Catalysed by myo-inositol-1(or 4)-monophosphatase: CJU94_12540.
  myo-Inositol <=> 2,4,6/3,5-Pentahydroxycyclohexanone. myo-Inositol + NAD+ <=> 2,4,6/3,5-Pentahydroxycyclohexanone + NADH + H+ (R01183, EC 1.1.1.18). Catalysed by myo-inositol 2-dehydrogenase / D-chiro-inositol 1-dehydrogenase: iolG (CJU94_10935), CJU94_10940.
  Starch <=> D-Glucose 1-phosphate. Starch + Orthophosphate <=> Amylose + D-Glucose 1-phosphate (R02111, EC 2.4.1.1). Catalysed by glycogen phosphorylase: CJU94_32585; 4-alpha-glucanotransferase: malQ (CJU94_29325).
  Starch <=> Maltose + Dextrin. Starch <=> Dextrin + Maltose (R02112, EC 3.2.1.1). Catalysed by maltose alpha-D-glucosyltransferase / alpha-amylase: treS (CJU94_29345).
  Maltodextrin <=> Maltose. Maltodextrin + H2O <=> Maltose (R11262, EC 3.2.1.1). Catalysed by maltose alpha-D-glucosyltransferase / alpha-amylase: treS.
  alpha,alpha-Trehalose <=> D-Glucose. alpha,alpha-Trehalose + H2O <=> 2 D-Glucose (R00010, EC 3.2.1.28). Catalysed by alpha,alpha-trehalase: CJU94_22890, treA (CJU94_23100).
  L-Homoserine <=> O-Succinyl-L-homoserine. Succinyl-CoA + L-Homoserine <=> CoA + O-Succinyl-L-homoserine (R01777, EC 2.3.1.46). Catalysed by homoserine O-acetyltransferase/O-succinyltransferase: CJU94_04840, CJU94_34030, CJU94_39805.
  Succinate <=> Succinyl-CoA. ATP + Succinate + CoA <=> ADP + Orthophosphate + Succinyl-CoA (R00405, EC 6.2.1.5). Catalysed by succinyl-CoA synthetase alpha subunit: CJU94_08510; succinyl-CoA synthetase beta subunit: CJU94_08505.
  Succinate <=> Fumarate. Quinone + Succinate <=> Hydroquinone + Fumarate (R02164, EC 1.3.5.1). Catalysed by succinate dehydrogenase flavoprotein subunit: CJU94_29190; succinate dehydrogenase iron-sulfur subunit: sdhB (CJU94_29195); succinate dehydrogenase cytochrome b subunit: sdhC (CJU94_29180); succinate dehydrogenase membrane anchor subunit: sdhD (CJU94_29185).
  Succinate <=> Succinyl-CoA. Succinyl-CoA + Acetate <=> Acetyl-CoA + Succinate (R10343, EC 2.8.3.18). Catalysed by succinyl-CoA:acetate CoA-transferase: CJU94_20410.
  L-Threonine <=> Glycine. L-Threonine <=> Glycine + Acetaldehyde (R00751, EC 4.1.2.48). Catalysed by threonine aldolase: CJU94_10850, CJU94_32575.
  L-Threonine <=> 2-Oxobutanoate. L-Threonine <=> 2-Oxobutanoate + Ammonia (R00996, EC 4.3.1.19). Catalysed by threonine dehydratase: ilvA, CJU94_15810.
  beta-Citronellol <=> (R)-(+)-Citronellal. beta-Citronellol + NAD+ <=> (R)-(+)-Citronellal + NADH + H+ (R10125, EC 1.1.1.-). Catalysed by citronellol/citronellal dehydrogenase: CJU94_11270.
  Penicillin <=> Penicilloic acid. Penicillin + H2O <=> Penicilloic acid (R06363, EC 3.5.2.6). Catalysed by beta-lactamase class A: CJU94_27135.
  Fe-coproporphyrin III <=> Coproporphyrin III. Fe-coproporphyrin III + 2 H+ <=> Coproporphyrin III + Fe2+ (R11329, EC 4.99.1.9). Catalysed by protoporphyrin/coproporphyrin ferrochelatase: CJU94_02575.
  Aminofructose 6-phosphate <=> Iminoerythrose 4-phosphate. Aminofructose 6-phosphate + D-Ribose 5-phosphate <=> Iminoerythrose 4-phosphate + Sedoheptulose 7-phosphate (R06590, EC 2.2.1.1). Catalysed by transketolase: tkt, CJU94_30940, CJU94_30945, CJU94_31845, CJU94_31850, CJU94_37790.
  AMP <=> ADP. ATP + AMP <=> 2 ADP (R00127, EC 2.7.4.3). Catalysed by adenylate kinase: CJU94_08950.
  IMP <=> 1-(5'-Phosphoribosyl)-5-formamido-4-imidazolecarboxamide. IMP + H2O <=> 1-(5'-Phosphoribosyl)-5-formamido-4-imidazolecarboxamide (R01127, EC 3.5.4.10). Catalysed by phosphoribosylaminoimidazolecarboxamide formyltransferase / IMP cyclohydrolase: CJU94_08250.
  IMP <=> Xanthosine 5'-phosphate. IMP + NAD+ + H2O <=> Xanthosine 5'-phosphate + NADH + H+ (R01130, EC 1.1.1.205). Catalysed by IMP dehydrogenase: CJU94_12985.
  Xanthosine 5'-phosphate <=> Xanthine. Xanthosine 5'-phosphate + Diphosphate <=> Xanthine + 5-Phospho-alpha-D-ribose 1-diphosphate (R02142, EC 2.4.2.8). Catalysed by hypoxanthine phosphoribosyltransferase: CJU94_07765.
  Xanthosine 5'-phosphate <=> Xanthosine. Xanthosine 5'-phosphate + H2O <=> Xanthosine + Orthophosphate (R02719, EC 3.1.3.5). Catalysed by 5'-nucleotidase: CJU94_03045; 5'/3'-nucleotidase: CJU94_15990, CJU94_22870.
  L-Asparagine <=> L-Aspartate. L-Asparagine + H2O <=> L-Aspartate + Ammonia (R00485, EC 3.5.1.1). Catalysed by L-asparaginase: CJU94_16285, CJU94_34280; L-asparaginase / beta-aspartyl-peptidase: CJU94_09310.
  Sulfate <=> Adenylyl sulfate. ATP + Sulfate <=> Diphosphate + Adenylyl sulfate (R00529, EC 2.7.7.4). Catalysed by sulfate adenylyltransferase subunit 1: CJU94_01395; sulfate adenylyltransferase subunit 2: CJU94_01400.
  N-Acetylornithine <=> L-Ornithine. N-Acetylornithine + H2O <=> Acetate + L-Ornithine (R00669, EC 3.5.1.16). Catalysed by acetylornithine deacetylase: argE (CJU94_11745), argE (CJU94_15805), argE (CJU94_34170), argE (CJU94_35725).
  Ethanol <=> Acetaldehyde. Ethanol + NADP+ <=> Acetaldehyde + NADPH + H+ (R00746, EC 1.1.1.2). Catalysed by alcohol dehydrogenase (NADP+): CJU94_20950.
  Ethanol <=> Acetaldehyde. Ethanol + NAD+ <=> Acetaldehyde + NADH + H+ (R00754, EC 1.1.1.1). Catalysed by S-(hydroxymethyl)glutathione dehydrogenase / alcohol dehydrogenase: CJU94_08705; alcohol dehydrogenase, propanol-preferring: CJU94_13205, CJU94_13355.
  5-Phosphoribosylamine <=> 5-Phospho-alpha-D-ribose 1-diphosphate. 5-Phosphoribosylamine + Diphosphate + L-Glutamate <=> L-Glutamine + 5-Phospho-alpha-D-ribose 1-diphosphate + H2O (R01072, EC 2.4.2.14). Catalysed by amidophosphoribosyltransferase: CJU94_29285.
  L-Leucine <=> 4-Methyl-2-oxopentanoate. L-Leucine + 2-Oxoglutarate <=> 4-Methyl-2-oxopentanoate + L-Glutamate (R01090, EC 2.6.1.42). Catalysed by branched-chain amino acid aminotransferase: CJU94_08565.
  Butanoyl-CoA <=> Crotonoyl-CoA. Butanoyl-CoA + NAD+ <=> Crotonoyl-CoA + NADH + H+ (R01171, EC 1.3.1.44). Catalysed by enoyl-[acyl-carrier protein] reductase / trans-2-enoyl-CoA reductase (NAD+): CJU94_14980.
  Butanoyl-CoA <=> Crotonoyl-CoA. Butanoyl-CoA + FAD <=> FADH2 + Crotonoyl-CoA (R01175, EC 1.3.8.1, 1.3.8.7). Catalysed by butyryl-CoA dehydrogenase: CJU94_04255; acyl-CoA dehydrogenase: CJU94_16625, CJU94_18405, CJU94_27895, CJU94_29780, CJU94_29805.
  alpha-D-Glucose <=> beta-D-Glucose (R01602, EC 5.1.3.3). Catalysed by aldose 1-epimerase: CJU94_07940, CJU94_30070.
  beta-D-Glucose <=> beta-D-Glucose 6-phosphate. ATP + beta-D-Glucose <=> ADP + beta-D-Glucose 6-phosphate (R01600, EC 2.7.1.2). Catalysed by glucokinase: CJU94_01055.
  beta-D-Glucose <=> beta-D-Glucose 6-phosphate. Polyphosphate + beta-D-Glucose <=> Polyphosphate + beta-D-Glucose 6-phosphate (R02187, EC 2.7.1.63). Catalysed by polyphosphate glucokinase: CJU94_28195.
  Apo-[acyl-carrier protein] <=> Acyl-carrier protein. CoA + Apo-[acyl-carrier protein] <=> Adenosine 3',5'-bisphosphate + Acyl-carrier protein (R01625, EC 2.7.8.7). Catalysed by holo-[acyl-carrier protein] synthase: CJU94_10465.
  alpha-D-Glucose <=> alpha-D-Glucose 6-phosphate. ATP + alpha-D-Glucose <=> ADP + alpha-D-Glucose 6-phosphate (R01786, EC 2.7.1.2). Catalysed by glucokinase: CJU94_01055.
  alpha-D-Glucose <=> alpha-D-Glucose 6-phosphate. Polyphosphate + alpha-D-Glucose <=> Polyphosphate + alpha-D-Glucose 6-phosphate (R02189, EC 2.7.1.63). Catalysed by polyphosphate glucokinase: CJU94_28195.
  N-Acetylornithine <=> N-Acetyl-L-glutamate 5-semialdehyde. N-Acetylornithine + 2-Oxoglutarate <=> N-Acetyl-L-glutamate 5-semialdehyde + L-Glutamate (R02283, EC 2.6.1.11). Catalysed by acetylornithine/N-succinyldiaminopimelate aminotransferase: CJU94_09275.
  Prunasin <=> Mandelonitrile. Prunasin + H2O <=> Mandelonitrile + D-Glucose (R02558, EC 3.2.1.21). Catalysed by beta-glucosidase: CJU94_32935.
  Prunasin <=> Amygdalin. Prunasin + D-Glucose <=> Amygdalin + H2O (R02985, EC 3.2.1.21). Catalysed by beta-glucosidase: CJU94_32935.
  (S)-3-Hydroxybutanoyl-CoA <=> Crotonoyl-CoA. (S)-3-Hydroxybutanoyl-CoA <=> Crotonoyl-CoA + H2O (R03026, EC 4.2.1.150, 4.2.1.17). Catalysed by enoyl-CoA hydratase: CJU94_07515; short-chain-enoyl-CoA hydratase: CJU94_34150.
  (S)-2-Methylbutanoyl-CoA <=> 2-Methylbut-2-enoyl-CoA. (S)-2-Methylbutanoyl-CoA + Acceptor <=> 2-Methylbut-2-enoyl-CoA + Reduced acceptor (R03172, EC 1.3.8.1, 1.3.8.7). Catalysed by butyryl-CoA dehydrogenase: CJU94_04255; acyl-CoA dehydrogenase: CJU94_16625, CJU94_18405, CJU94_27895, CJU94_29780, CJU94_29805.
  5-Phosphoribosylamine <=> 5'-Phosphoribosylglycinamide. ATP + 5-Phosphoribosylamine + Glycine <=> ADP + Orthophosphate + 5'-Phosphoribosylglycinamide (R04144, EC 6.3.4.13). Catalysed by phosphoribosylamine---glycine ligase: CJU94_18765.
  5'-Phosphoribosylglycinamide <=> 5'-Phosphoribosyl-N-formylglycinamide. 10-Formyltetrahydrofolate + 5'-Phosphoribosylglycinamide <=> Tetrahydrofolate + 5'-Phosphoribosyl-N-formylglycinamide (R04325, EC 2.1.2.2). Catalysed by phosphoribosylglycinamide formyltransferase 1: CJU94_09185.
  5'-Phosphoribosyl-N-formylglycinamide <=> 2-(Formamido)-N1-(5'-phosphoribosyl)acetamidine. ATP + 5'-Phosphoribosyl-N-formylglycinamide + L-Glutamine + H2O <=> ADP + Orthophosphate + 2-(Formamido)-N1-(5'-phosphoribosyl)acetamidine + L-Glutamate (R04463, EC 6.3.5.3). Catalysed by phosphoribosylformylglycinamidine synthase: CJU94_15405.
  2-(Formamido)-N1-(5'-phosphoribosyl)acetamidine <=> Aminoimidazole ribotide. ATP + 2-(Formamido)-N1-(5'-phosphoribosyl)acetamidine <=> ADP + Orthophosphate + Aminoimidazole ribotide (R04208, EC 6.3.3.1). Catalysed by phosphoribosylformylglycinamidine cyclo-ligase: CJU94_02495.
  Aminoimidazole ribotide <=> 5-Carboxyamino-1-(5-phospho-D-ribosyl)imidazole. ATP + Aminoimidazole ribotide + HCO3- <=> ADP + Orthophosphate + 5-Carboxyamino-1-(5-phospho-D-ribosyl)imidazole (R07404, EC 6.3.4.18). Catalysed by 5-(carboxyamino)imidazole ribonucleotide synthase: CJU94_08605.
  5-Carboxyamino-1-(5-phospho-D-ribosyl)imidazole <=> 1-(5-Phospho-D-ribosyl)-5-amino-4-imidazolecarboxylate (R07405, EC 5.4.99.18). Catalysed by 5-(carboxyamino)imidazole ribonucleotide mutase: purE (CJU94_08600).
  1-(5-Phospho-D-ribosyl)-5-amino-4-imidazolecarboxylate <=> 1-(5'-Phosphoribosyl)-5-amino-4-(N-succinocarboxamide)-imidazole. ATP + 1-(5-Phospho-D-ribosyl)-5-amino-4-imidazolecarboxylate + L-Aspartate <=> ADP + Orthophosphate + 1-(5'-Phosphoribosyl)-5-amino-4-(N-succinocarboxamide)-imidazole (R04591, EC 6.3.2.6). Catalysed by phosphoribosylaminoimidazole-succinocarboxamide synthase: CJU94_08595.
  1-(5'-Phosphoribosyl)-5-amino-4-(N-succinocarboxamide)-imidazole <=> 1-(5'-Phosphoribosyl)-5-amino-4-imidazolecarboxamide. 1-(5'-Phosphoribosyl)-5-amino-4-(N-succinocarboxamide)-imidazole <=> Fumarate + 1-(5'-Phosphoribosyl)-5-amino-4-imidazolecarboxamide (R04559, EC 4.3.2.2). Catalysed by adenylosuccinate lyase: CJU94_08125.
  1-(5'-Phosphoribosyl)-5-amino-4-imidazolecarboxamide <=> 1-(5'-Phosphoribosyl)-5-formamido-4-imidazolecarboxamide. 10-Formyltetrahydrofolate + 1-(5'-Phosphoribosyl)-5-amino-4-imidazolecarboxamide <=> Tetrahydrofolate + 1-(5'-Phosphoribosyl)-5-formamido-4-imidazolecarboxamide (R04560, EC 2.1.2.3). Catalysed by phosphoribosylaminoimidazolecarboxamide formyltransferase / IMP cyclohydrolase: CJU94_08250.
  5'-Phosphoribosylglycinamide <=> 5'-Phosphoribosyl-N-formylglycinamide. Formate + ATP + 5'-Phosphoribosylglycinamide <=> ADP + Orthophosphate + 5'-Phosphoribosyl-N-formylglycinamide (R06974, EC 6.3.1.21). Catalysed by phosphoribosylglycinamide formyltransferase 2: CJU94_19110.
  (2S,3S)-3-Hydroxy-2-methylbutanoyl-CoA <=> 2-Methylbut-2-enoyl-CoA. (2S,3S)-3-Hydroxy-2-methylbutanoyl-CoA <=> 2-Methylbut-2-enoyl-CoA + H2O (R04204, EC 4.2.1.17). Catalysed by enoyl-CoA hydratase: CJU94_07515.
  2-Octaprenyl-6-methoxy-1,4-benzoquinone <=> 2-Octaprenyl-3-methyl-6-methoxy-1,4-benzoquinone. 2-Octaprenyl-6-methoxy-1,4-benzoquinone + S-Adenosyl-L-methionine <=> 2-Octaprenyl-3-methyl-6-methoxy-1,4-benzoquinone + S-Adenosyl-L-homocysteine (R04990). Catalysed by demethylmenaquinone methyltransferase / 2-methoxy-6-polyprenyl-1,4-benzoquinol methylase: CJU94_03015.
  Ethanol <=> Acetaldehyde. Ethanol + 2 Ferricytochrome c <=> 2 Ferrocytochrome c + Acetaldehyde + 2 H+ (R05198, EC 1.1.2.8). Catalysed by alcohol dehydrogenase (cytochrome c): CJU94_14945, CJU94_31280.
  2-Octaprenyl-3-methyl-5-hydroxy-6-methoxy-1,4-benzoquinone <=> Ubiquinone-8. 2-Octaprenyl-3-methyl-5-hydroxy-6-methoxy-1,4-benzoquinone + S-Adenosyl-L-methionine <=> Ubiquinone-8 + S-Adenosyl-L-homocysteine (R05614, EC 2.1.1.64). Catalysed by 2-polyprenyl-6-hydroxyphenyl methylase / 3-demethylubiquinone-9 3-methyltransferase: CJU94_09880.
  Diplopterol <=> Squalene. Squalene + H2O <=> Diplopterol (R07323, EC 4.2.1.129). Catalysed by squalene-hopene/tetraprenyl-beta-curcumene cyclase: shc (CJU94_28535).
  Ethanol <=> Acetaldehyde. Ethanol + Ubiquinone <=> Acetaldehyde + Ubiquinol (R09479, EC 1.1.5.5). Catalysed by alcohol dehydrogenase (quinone), cytochrome c subunit: CJU94_21100, CJU94_24310.
  dTDP-6-deoxy-beta-L-talose <=> dTDP-L-rhamnose (R10279, EC 5.1.3.25). Catalysed by dTDP-L-rhamnose 4-epimerase: CJU94_01680, CJU94_01820.
  UDP-glucose <=> D-Glucose 1-phosphate. UTP + D-Glucose 1-phosphate <=> Diphosphate + UDP-glucose (R00289, EC 2.7.7.9). Catalysed by UTP--glucose-1-phosphate uridylyltransferase: galU (CJU94_10965), galU (CJU94_15130), galU (CJU94_25035).
  D-Fructose <=> D-Fructose 6-phosphate. ATP + D-Fructose <=> ADP + D-Fructose 6-phosphate (R00760, EC 2.7.1.4). Catalysed by fructokinase: CJU94_04410.
  UDP-glucose <=> alpha,alpha'-Trehalose 6-phosphate. UDP-glucose + alpha-D-Glucose 6-phosphate <=> UDP + alpha,alpha'-Trehalose 6-phosphate (R02737, EC 2.4.1.15). Catalysed by trehalose 6-phosphate synthase: otsA (CJU94_10555), otsA (CJU94_15260), otsA (CJU94_19750).
  alpha,alpha'-Trehalose 6-phosphate <=> alpha,alpha-Trehalose. alpha,alpha'-Trehalose 6-phosphate + H2O <=> alpha,alpha-Trehalose + Orthophosphate (R02778, EC 3.1.3.12). Catalysed by trehalose 6-phosphate phosphatase: otsB (CJU94_10550).
  Prephytoene diphosphate <=> all-trans-Phytoene + Diphosphate (R07270, EC 2.5.1.32). Catalysed by 15-cis-phytoene synthase: CJU94_15750.
  Enzyme N6-(dihydrolipoyl)lysine + NAD+ <=> Enzyme N6-(lipoyl)lysine + NADH + H+ (R07618, EC 1.8.1.4). Catalysed by dihydrolipoyl dehydrogenase: lpdA.

Other genes on the map:
  CJU94_10375: phosphate acyltransferase [K03621; EC 2.3.1.274]
  CJU94_26900: ornithine monooxygenase [K10531; EC 1.14.13.195, 1.14.13.196]
  CJU94_34205: hypothetical protein [K12251; EC 3.5.1.53]

Modules complete in this genome:
  Valine/isoleucine biosynthesis, pyruvate => valine / 2-oxobutanoate => isoleucine (M00019)
  Cysteine biosynthesis, serine => cysteine (M00021)
  Shikimate pathway, phosphoenolpyruvate + erythrose-4P => chorismate (M00022)
  Tryptophan biosynthesis, chorismate => tryptophan (M00023)
  Phenylalanine biosynthesis, chorismate => phenylpyruvate => phenylalanine (M00024)
  Histidine biosynthesis, PRPP => histidine (M00026)
  Glyoxylate cycle (M00012)
  Ubiquinone biosynthesis, prokaryotes, chorismate (+ polyprenyl-PP) => ubiquinol (M00117)
  Pantothenate biosynthesis, valine/L-aspartate => pantothenate (M00119)
  Threonine biosynthesis, aspartate => homoserine => threonine (M00018)
  Heme biosynthesis, plants and bacteria, glutamate => heme (M00121)
  Trehalose biosynthesis, D-glucose-1P => trehalose (M00565)
  Leucine biosynthesis, 2-oxoisovalerate => 2-oxoisocaproate (M00432)
  dTDP-L-Rha biosynthesis, Glc-1P => dTDP-L-Rha (M00793)
